Cardiolipin Biosynthesis CL(a-13:0/a-15:0/i-14:0/i-19:0)[rac] (SMP0590834)

Organism: Rattus norvegicus
Category: Metabolite Pathway / Metabolic
Propagated by homology from SMP0360426

Description
Cardiolipin (CL) is an important component of the inner mitochondrial membrane where it constitutes about 20% of the total lipid composition. It is essential for the optimal function of numerous enzymes that are involved in mitochondrial energy metabolism (Wikipedia). Cardiolipin biosynthesis occurs mainly in the mitochondria, but there also exists an alternative synthesis route for CDP-diacylglycerol that takes place in the endoplasmic reticulum. This second route may supplement this pathway. All membrane-localized enzymes are coloured dark green in the image. First, dihydroxyacetone phosphate (or glycerone phosphate) from glycolysis is used by the cytosolic enzyme glycerol-3-phosphate dehydrogenase [NAD(+)] to synthesize sn-glycerol 3-phosphate. Second, the mitochondrial outer membrane enzyme glycerol-3-phosphate acyltransferase esterifies an acyl-group to the sn-1 position of sn-glycerol 3-phosphate to form 1-acyl-sn-glycerol 3-phosphate (lysophosphatidic acid or LPA). Third, the enzyme 1-acyl-sn-glycerol-3-phosphate acyltransferase converts LPA into phosphatidic acid (PA or 1,2-diacyl-sn-glycerol 3-phosphate) by esterifying an acyl-group to the sn-2 position of the glycerol backbone. PA is then transferred to the inner mitochondrial membrane to continue cardiolipin synthesis. Fourth, magnesium-dependent phosphatidate cytidylyltransferase catalyzes the conversion of PA into CDP-diacylglycerol. Fifth, CDP-diacylglycerol--glycerol-3-phosphate 3-phosphatidyltransferase synthesizes phosphatidylglycerophosphate (PGP). Sixth, phosphatidylglycerophosphatase and protein-tyrosine phosphatase dephosphorylates PGP to form phosphatidylglycerol (PG). Last, cardiolipin synthase catalyzes the synthesis of cardiolipin by transferring a phosphatidyl group from a second CDP-diacylglycerol to PG. It requires a divalent metal cation cofactor.

References
PMID 15057822, PMID 22673903, PMID 15489334, PMID 15632090